Pathway: Pyruvate metabolism - Mycoplasmoides gallisepticum WI01_2001.043-13-2P
KEGG pathway mgw00620
Organism: Mycoplasmoides gallisepticum WI01_2001.043-13-2P (Prokaryotes > Bacteria > Mycoplasmatota > Mycoplasmoides)
Derived from the reference map by orthology, which does not show that the pathway is active here.
Class: Metabolism > Carbohydrate metabolism

## Pyruvate oxidation, pyruvate => acetyl-CoA (module M00307, complete in this genome)
(1) Pyruvate + Thiamin diphosphate => 2-(alpha-Hydroxyethyl)thiamine diphosphate. Pyruvate + Thiamin diphosphate <=> 2-(alpha-Hydroxyethyl)thiamine diphosphate + CO2 (R00014, EC 1.2.4.1). Catalysed by pyruvate dehydrogenase E1 component subunit alpha: acoA (HFMG01WIA_3543); pyruvate dehydrogenase E1 component subunit beta: acoB (HFMG01WIA_3537).
(2) 2-(alpha-Hydroxyethyl)thiamine diphosphate + Enzyme N6-(lipoyl)lysine <=> [Dihydrolipoyllysine-residue acetyltransferase] S-acetyldihydrolipoyllysine + Thiamin diphosphate (R03270, EC 1.2.4.1). Catalysed by pyruvate dehydrogenase E1 component subunit alpha: acoA; pyruvate dehydrogenase E1 component subunit beta: acoB.
(3) [Dihydrolipoyllysine-residue acetyltransferase] S-acetyldihydrolipoyllysine <=> Acetyl-CoA + Enzyme N6-(dihydrolipoyl)lysine. Acetyl-CoA + Enzyme N6-(dihydrolipoyl)lysine <=> CoA + [Dihydrolipoyllysine-residue acetyltransferase] S-acetyldihydrolipoyllysine (R02569, EC 2.3.1.12). Catalysed by pyruvate dehydrogenase E2 component (dihydrolipoyllysine-residue acetyltransferase): aceF (HFMG01WIA_3531).
  Alternative to steps 1-3: Pyruvate => Acetyl-CoA. Pyruvate + CoA + NAD+ <=> Acetyl-CoA + CO2 + NADH + H+ (R00209, EC 1.2.1.104). Catalysed by pyruvate dehydrogenase E1 component subunit alpha: acoA; pyruvate dehydrogenase E1 component subunit beta: acoB; dihydrolipoyl dehydrogenase: lpd (HFMG01WIA_3527); pyruvate dehydrogenase E2 component (dihydrolipoyllysine-residue acetyltransferase): aceF.
(4) Enzyme N6-(dihydrolipoyl)lysine <=> Enzyme N6-(lipoyl)lysine. Enzyme N6-(dihydrolipoyl)lysine + NAD+ <=> Enzyme N6-(lipoyl)lysine + NADH + H+ (R07618, EC 1.8.1.4). Catalysed by dihydrolipoyl dehydrogenase: lpd.

## Phosphate acetyltransferase-acetate kinase pathway, acetyl-CoA => acetate (module M00579, complete in this genome)
(1) Acetyl-CoA <=> Acetyl phosphate. Acetyl-CoA + Orthophosphate <=> CoA + Acetyl phosphate (R00230, EC 2.3.1.8). Catalysed by phosphate acetyltransferase: pta (HFMG01WIA_4714).
(2) Acetyl phosphate <=> Acetate. ATP + Acetate <=> ADP + Acetyl phosphate (R00315, EC 2.7.2.1). Catalysed by acetate kinase: ackA (HFMG01WIA_3555).

## Further reactions
  Phosphoenolpyruvate => Pyruvate. ATP + Pyruvate <=> ADP + Phosphoenolpyruvate (R00200, EC 2.7.1.40). Catalysed by pyruvate kinase: pykF (HFMG01WIA_3511).
  Phosphoenolpyruvate => Pyruvate. Nucleoside triphosphate + Pyruvate <=> NDP + Phosphoenolpyruvate (R02320, EC 2.7.1.40). Catalysed by pyruvate kinase: pykF.
  (S)-Lactate <=> Pyruvate. (S)-Lactate + NAD+ <=> Pyruvate + NADH + H+ (R00703, EC 1.1.1.27). Catalysed by L-lactate dehydrogenase: ldh (HFMG01WIA_0476).
  Acetaldehyde <=> Acetate. Acetaldehyde + NAD+ + H2O <=> Acetate + NADH + H+ (R00710, EC 1.2.1.3). Catalysed by aldehyde dehydrogenase (NAD+): HFMG01WIA_5200, HFMG01WIA_5362.

## Modules complete in this genome
  Phosphate acetyltransferase-acetate kinase pathway, acetyl-CoA => acetate (M00579)
  Pyruvate oxidation, pyruvate => acetyl-CoA (M00307)
